A KEGG organism pathway
Organism: Crossiella sp. CA-258035 (Prokaryotes > Bacteria > Actinomycetota > Crossiella) (part 2 of 10)
The steps and any description are KEGG's general ones. This genome's genes are matched to them by orthology.

Reaction sequence 8:
7) 3-(Imidazol-4-yl)-2-oxopropyl phosphate <=> L-Histidinol phosphate. L-Histidinol phosphate + 2-Oxoglutarate <=> 3-(Imidazol-4-yl)-2-oxopropyl phosphate + L-Glutamate (R03243, EC 2.6.1.9). Catalysed by histidinol-phosphate aminotransferase: cobC (N8J89_08780), N8J89_23890, N8J89_24130, hisC (N8J89_32255), N8J89_32565.
8) L-Histidinol phosphate <=> L-Histidinol. L-Histidinol phosphate + H2O <=> L-Histidinol + Orthophosphate (R03013, EC 3.1.3.15). Catalysed by histidinol-phosphatase (PHP family): N8J89_24905; histidinol-phosphatase: hisN (N8J89_04560).
9) L-Histidinol <=> L-Histidinal. L-Histidinol + NAD+ <=> L-Histidinal + NADH + H+ (R03012, EC 1.1.1.23). Catalysed by histidinol dehydrogenase: hisD (N8J89_32570).
10) L-Histidinal <=> L-Histidine. L-Histidinal + H2O + NAD+ <=> L-Histidine + NADH + H+ (R01163, EC 1.1.1.23). Catalysed by histidinol dehydrogenase: hisD.

Reaction sequence 9:
1) L-Aspartate <=> 4-Phospho-L-aspartate. ATP + L-Aspartate <=> ADP + 4-Phospho-L-aspartate (R00480, EC 2.7.2.4). Catalysed by aspartate kinase: N8J89_01235.
2) 4-Phospho-L-aspartate <=> L-Aspartate 4-semialdehyde. L-Aspartate 4-semialdehyde + Orthophosphate + NADP+ <=> 4-Phospho-L-aspartate + NADPH + H+ (R02291, EC 1.2.1.11). Catalysed by aspartate-semialdehyde dehydrogenase: N8J89_01240.
3) L-Aspartate 4-semialdehyde <=> (2S,4S)-4-Hydroxy-2,3,4,5-tetrahydrodipicolinate. L-Aspartate 4-semialdehyde + Pyruvate <=> (2S,4S)-4-Hydroxy-2,3,4,5-tetrahydrodipicolinate + H2O (R10147, EC 4.3.3.7). Catalysed by 4-hydroxy-tetrahydrodipicolinate synthase: N8J89_26480, dapA (N8J89_33025).
4) (2S,4S)-4-Hydroxy-2,3,4,5-tetrahydrodipicolinate <=> 2,3,4,5-Tetrahydrodipicolinate. 2,3,4,5-Tetrahydrodipicolinate + NAD+ + H2O <=> (2S,4S)-4-Hydroxy-2,3,4,5-tetrahydrodipicolinate + NADH + H+ (R04198, EC 1.17.1.8). Catalysed by 4-hydroxy-tetrahydrodipicolinate reductase: dapB (N8J89_33090). Alternatively: 2,3,4,5-Tetrahydrodipicolinate + NADP+ + H2O <=> (2S,4S)-4-Hydroxy-2,3,4,5-tetrahydrodipicolinate + NADPH + H+ (R04199, EC 1.17.1.8). Catalysed by 4-hydroxy-tetrahydrodipicolinate reductase: dapB.
5) 2,3,4,5-Tetrahydrodipicolinate <=> N-Succinyl-2-L-amino-6-oxoheptanedioate. Succinyl-CoA + 2,3,4,5-Tetrahydrodipicolinate + H2O <=> CoA + N-Succinyl-2-L-amino-6-oxoheptanedioate (R04365, EC 2.3.1.117). Catalysed by 2,3,4,5-tetrahydropyridine-2,6-dicarboxylate N-succinyltransferase: dapD (N8J89_36830).
6) N-Succinyl-2-L-amino-6-oxoheptanedioate <=> N-Succinyl-LL-2,6-diaminoheptanedioate. N-Succinyl-LL-2,6-diaminoheptanedioate + 2-Oxoglutarate <=> N-Succinyl-2-L-amino-6-oxoheptanedioate + L-Glutamate (R04475, EC 2.6.1.17). Catalysed by acetylornithine/N-succinyldiaminopimelate aminotransferase: N8J89_11945; N-succinyldiaminopimelate aminotransferase: N8J89_39505.
7) N-Succinyl-LL-2,6-diaminoheptanedioate <=> LL-2,6-Diaminoheptanedioate. N-Succinyl-LL-2,6-diaminoheptanedioate + H2O <=> Succinate + LL-2,6-Diaminoheptanedioate (R02734, EC 3.5.1.18). Catalysed by succinyl-diaminopimelate desuccinylase: dapE (N8J89_36820).
8) LL-2,6-Diaminoheptanedioate <=> meso-2,6-Diaminoheptanedioate (R02735, EC 5.1.1.7). Catalysed by diaminopimelate epimerase: dapF (N8J89_09900).
9) meso-2,6-Diaminoheptanedioate <=> L-Lysine. meso-2,6-Diaminoheptanedioate <=> L-Lysine + CO2 (R00451, EC 4.1.1.20). Catalysed by diaminopimelate decarboxylase: N8J89_24885, lysA (N8J89_35375), lysA (N8J89_39905), N8J89_41070.

Reaction sequence 10:
1) Oxaloacetate <=> Phosphoenolpyruvate. GTP + Oxaloacetate <=> GDP + Phosphoenolpyruvate + CO2 (R00431, EC 4.1.1.32). Catalysed by phosphoenolpyruvate carboxykinase (GTP): N8J89_41135. Alternatively: ITP + Oxaloacetate <=> IDP + Phosphoenolpyruvate + CO2 (R00726, EC 4.1.1.32). Catalysed by phosphoenolpyruvate carboxykinase (GTP): N8J89_41135.
2) Phosphoenolpyruvate <=> 2-Phospho-D-glycerate. Reaction R00658 (eno), as in step 9 of reaction sequence 7.
3) 2-Phospho-D-glycerate <=> 3-Phospho-D-glycerate. Reaction R01518 (N8J89_39295), as in step 8 of reaction sequence 7.
4) 3-Phospho-D-glycerate <=> 3-Phospho-D-glyceroyl phosphate. Reaction R01512 (N8J89_14090), as in step 7 of reaction sequence 7.
5) 3-Phospho-D-glyceroyl phosphate <=> D-Glyceraldehyde 3-phosphate. Reaction R01061 (gap), as in step 6 of reaction sequence 7.
6) D-Glyceraldehyde 3-phosphate <=> Glycerone phosphate. Reaction R01015 (tpiA), as in step 5 of reaction sequence 7.
7) Glycerone phosphate + D-Glyceraldehyde 3-phosphate <=> D-Fructose 1,6-bisphosphate. Reaction R01068 (N8J89_14610, fbaA), as in step 4 of reaction sequence 7.
8) D-Fructose 1,6-bisphosphate <=> D-Fructose 6-phosphate. D-Fructose 1,6-bisphosphate + H2O <=> D-Fructose 6-phosphate + Orthophosphate (R00762, EC 3.1.3.11). Catalysed by fructose-1,6-bisphosphatase II: glpX (N8J89_37020).

Reaction sequence 11:
1) D-Glyceraldehyde 3-phosphate + Pyruvate <=> 1-Deoxy-D-xylulose 5-phosphate. Pyruvate + D-Glyceraldehyde 3-phosphate <=> 1-Deoxy-D-xylulose 5-phosphate + CO2 (R05636, EC 2.2.1.7). Catalysed by 1-deoxy-D-xylulose-5-phosphate synthase: dxs (N8J89_10765).
2) 1-Deoxy-D-xylulose 5-phosphate <=> 2-C-Methyl-D-erythritol 4-phosphate. 2-C-Methyl-D-erythritol 4-phosphate + NADP+ <=> 1-Deoxy-D-xylulose 5-phosphate + NADPH + H+ (R05688, EC 1.1.1.267). Catalysed by 1-deoxy-D-xylulose-5-phosphate reductoisomerase: dxr (N8J89_33530).
3) 2-C-Methyl-D-erythritol 4-phosphate <=> 4-(Cytidine 5'-diphospho)-2-C-methyl-D-erythritol. 2-C-Methyl-D-erythritol 4-phosphate + CTP <=> 4-(Cytidine 5'-diphospho)-2-C-methyl-D-erythritol + Diphosphate (R05633, EC 2.7.7.60). Catalysed by 2-C-methyl-D-erythritol 4-phosphate cytidylyltransferase: ispD (N8J89_01960).
4) 4-(Cytidine 5'-diphospho)-2-C-methyl-D-erythritol <=> 2-Phospho-4-(cytidine 5'-diphospho)-2-C-methyl-D-erythritol. 4-(Cytidine 5'-diphospho)-2-C-methyl-D-erythritol + ATP <=> 2-Phospho-4-(cytidine 5'-diphospho)-2-C-methyl-D-erythritol + ADP (R05634, EC 2.7.1.148). Catalysed by 4-diphosphocytidyl-2-C-methyl-D-erythritol kinase: N8J89_37625.
5) 2-Phospho-4-(cytidine 5'-diphospho)-2-C-methyl-D-erythritol <=> 2-C-Methyl-D-erythritol 2,4-cyclodiphosphate. 2-Phospho-4-(cytidine 5'-diphospho)-2-C-methyl-D-erythritol <=> 2-C-Methyl-D-erythritol 2,4-cyclodiphosphate + CMP (R05637, EC 4.6.1.12). Catalysed by 2-C-methyl-D-erythritol 2,4-cyclodiphosphate synthase: ispF (N8J89_01965).
6) 2-C-Methyl-D-erythritol 2,4-cyclodiphosphate <=> 1-Hydroxy-2-methyl-2-butenyl 4-diphosphate. 2-C-Methyl-D-erythritol 2,4-cyclodiphosphate + 2 Reduced ferredoxin <=> 1-Hydroxy-2-methyl-2-butenyl 4-diphosphate + H2O + 2 Oxidized ferredoxin (R08689, EC 1.17.7.1). Catalysed by (E)-4-hydroxy-3-methylbut-2-enyl-diphosphate synthase: ispG (N8J89_30905), ispG (N8J89_33520). Alternatively: 1-Hydroxy-2-methyl-2-butenyl 4-diphosphate + H2O + Oxidized flavodoxin <=> 2-C-Methyl-D-erythritol 2,4-cyclodiphosphate + Reduced flavodoxin (R10859, EC 1.17.7.3). Catalysed by (E)-4-hydroxy-3-methylbut-2-enyl-diphosphate synthase: ispG.
7) 1-Hydroxy-2-methyl-2-butenyl 4-diphosphate <=> Isopentenyl diphosphate. 1-Hydroxy-2-methyl-2-butenyl 4-diphosphate + 2 Reduced ferredoxin + 2 H+ <=> Isopentenyl diphosphate + 2 Oxidized ferredoxin + H2O (R05884, EC 1.17.7.4). Catalysed by 4-hydroxy-3-methylbut-2-en-1-yl diphosphate reductase: N8J89_36995.
8) Isopentenyl diphosphate <=> Dimethylallyl diphosphate (R01123, EC 5.3.3.2). Catalysed by isopentenyl-diphosphate Delta-isomerase: idi (N8J89_28275).

Reaction sequence 12:
1) L-Glutamyl-tRNA(Glu) <=> (S)-4-Amino-5-oxopentanoate. L-Glutamyl-tRNA(Glu) + NADPH + H+ <=> (S)-4-Amino-5-oxopentanoate + tRNA(Glu) + NADP+ (R04109, EC 1.2.1.70). Catalysed by glutamyl-tRNA reductase: N8J89_39170.
2) (S)-4-Amino-5-oxopentanoate <=> 5-Aminolevulinate. 5-Aminolevulinate <=> (S)-4-Amino-5-oxopentanoate (R02272, EC 5.4.3.8). Catalysed by glutamate-1-semialdehyde 2,1-aminomutase: N8J89_08585, N8J89_19775, hemL (N8J89_39105).
3) 5-Aminolevulinate <=> Porphobilinogen. 2 5-Aminolevulinate <=> Porphobilinogen + 2 H2O (R00036, EC 4.2.1.24). Catalysed by porphobilinogen synthase: hemB (N8J89_39155).
4) Porphobilinogen <=> Hydroxymethylbilane. 4 Porphobilinogen + H2O <=> Hydroxymethylbilane + 4 Ammonia (R00084, EC 2.5.1.61). Catalysed by hydroxymethylbilane synthase: hemC (N8J89_39165).
5) Hydroxymethylbilane <=> Uroporphyrinogen III. Hydroxymethylbilane <=> Uroporphyrinogen III + H2O (R03165, EC 4.2.1.75). Catalysed by uroporphyrinogen-III synthase: N8J89_36250; uroporphyrinogen III methyltransferase / synthase: N8J89_39160.
6) Uroporphyrinogen III <=> Coproporphyrinogen III. Uroporphyrinogen III <=> Coproporphyrinogen III + 4 CO2 (R03197, EC 4.1.1.37). Catalysed by uroporphyrinogen decarboxylase: hemE (N8J89_10850).
7) Coproporphyrinogen III <=> Coproporphyrin III. Coproporphyrinogen III + 3 Oxygen <=> Coproporphyrin III + 3 Hydrogen peroxide (R04178, EC 1.3.3.15). Catalysed by protoporphyrinogen/coproporphyrinogen III oxidase: hemG (N8J89_10855), N8J89_17875.
8) Coproporphyrin III <=> Fe-coproporphyrin III. Fe-coproporphyrin III + 2 H+ <=> Coproporphyrin III + Fe2+ (R11329, EC 4.99.1.9). Catalysed by protoporphyrin/coproporphyrin ferrochelatase: N8J89_13980.
9) Fe-coproporphyrin III <=> Heme. Fe-coproporphyrin III + 2 Hydrogen peroxide <=> Heme + 2 CO2 + 4 H2O (R11522, EC 1.3.98.5). Catalysed by hydrogen peroxide-dependent heme synthase: N8J89_10860.

Reaction sequence 13:
1) ADP <=> dADP. dADP + Thioredoxin disulfide + H2O <=> Thioredoxin + ADP (R02017, EC 1.17.4.1). Catalysed by ribonucleoside-diphosphate reductase alpha chain: N8J89_26010, N8J89_32760; ribonucleoside-diphosphate reductase beta chain: N8J89_02670, N8J89_26015.
2) dADP <=> dATP. ATP + dADP <=> ADP + dATP (R01137, EC 2.7.4.6). Catalysed by nucleoside-diphosphate kinase: ndk (N8J89_07095).
3) New starting compound: GDP <=> dGDP. dGDP + Thioredoxin disulfide + H2O <=> GDP + Thioredoxin (R02019, EC 1.17.4.1). Catalysed by ribonucleoside-diphosphate reductase alpha chain: N8J89_26010, N8J89_32760; ribonucleoside-diphosphate reductase beta chain: N8J89_02670, N8J89_26015.
4) dGDP <=> dGTP. ATP + dGDP <=> ADP + dGTP (R01857, EC 2.7.4.6). Catalysed by nucleoside-diphosphate kinase: ndk.
5) New starting compound: CDP <=> dCDP. dCDP + Thioredoxin disulfide + H2O <=> Thioredoxin + CDP (R02024, EC 1.17.4.1). Catalysed by ribonucleoside-diphosphate reductase alpha chain: N8J89_26010, N8J89_32760; ribonucleoside-diphosphate reductase beta chain: N8J89_02670, N8J89_26015.
6) dCDP <=> dCTP. ATP + dCDP <=> ADP + dCTP (R02326, EC 2.7.4.6). Catalysed by nucleoside-diphosphate kinase: ndk.
7) New starting compound: UDP <=> dUDP. dUDP + Thioredoxin disulfide + H2O <=> Thioredoxin + UDP (R02018, EC 1.17.4.1). Catalysed by ribonucleoside-diphosphate reductase alpha chain: N8J89_26010, N8J89_32760; ribonucleoside-diphosphate reductase beta chain: N8J89_02670, N8J89_26015.
8) dUDP <=> dUTP. ATP + dUDP <=> ADP + dUTP (R02331, EC 2.7.4.6). Catalysed by nucleoside-diphosphate kinase: ndk.

Reaction sequence 14:
1) L-Glutamyl-tRNA(Glu) <=> (S)-4-Amino-5-oxopentanoate. Reaction R04109 (N8J89_39170), as in step 1 of reaction sequence 12.
2) (S)-4-Amino-5-oxopentanoate <=> 5-Aminolevulinate. Reaction R02272 (N8J89_08585, N8J89_19775, hemL), as in step 2 of reaction sequence 12.
3) 5-Aminolevulinate <=> Porphobilinogen. Reaction R00036 (hemB), as in step 3 of reaction sequence 12.
4) Porphobilinogen <=> Hydroxymethylbilane. Reaction R00084 (hemC), as in step 4 of reaction sequence 12.
5) Hydroxymethylbilane <=> Uroporphyrinogen III. Reaction R03165 (N8J89_36250, N8J89_39160), as in step 5 of reaction sequence 12.
6) Uroporphyrinogen III <=> Precorrin 2. 2 S-Adenosyl-L-methionine + Uroporphyrinogen III <=> 2 S-Adenosyl-L-homocysteine + Precorrin 2 (R03194, EC 2.1.1.107). Catalysed by uroporphyrin-III C-methyltransferase / precorrin-2 dehydrogenase / sirohydrochlorin ferrochelatase: cobA (N8J89_33285); uroporphyrinogen III methyltransferase / synthase: N8J89_39160.
7) Precorrin 2 <=> Sirohydrochlorin. Precorrin 2 + NAD+ <=> Sirohydrochlorin + NADH + H+ (R03947, EC 1.3.1.76). Catalysed by uroporphyrin-III C-methyltransferase / precorrin-2 dehydrogenase / sirohydrochlorin ferrochelatase: cobA.
8) Sirohydrochlorin <=> Siroheme. Siroheme + 2 H+ <=> Fe2+ + Sirohydrochlorin (R02864, EC 4.99.1.4). Catalysed by uroporphyrin-III C-methyltransferase / precorrin-2 dehydrogenase / sirohydrochlorin ferrochelatase: cobA.

Reaction sequence 15:
1) UDP <=> dUDP. Reaction R02018 (N8J89_26010, N8J89_32760, N8J89_02670, N8J89_26015), as in step 7 of reaction sequence 13.
2) dUDP <=> dUTP. Reaction R02331 (ndk), as in step 8 of reaction sequence 13.
3) dUTP <=> dUMP. dUTP + H2O <=> dUMP + Diphosphate (R02100, EC 3.6.1.23). Catalysed by dUTP diphosphatase: dut (N8J89_10720).
4) dUMP <=> dTMP. dUMP + 5,10-Methylenetetrahydrofolate <=> Dihydrofolate + dTMP (R02101, EC 2.1.1.45). Catalysed by thymidylate synthase: N8J89_24385. Alternatively: 5,10-Methylenetetrahydrofolate + dUMP + NADPH + H+ <=> Tetrahydrofolate + dTMP + NADP+ (R06613, EC 2.1.1.148). Catalysed by thymidylate synthase (FAD): thyX (N8J89_08010), thyX (N8J89_33040).
5) dTMP <=> dTDP. ATP + dTMP <=> ADP + dTDP (R02094, EC 2.7.4.9). Catalysed by dTMP kinase: N8J89_01570, N8J89_04870.
6) dTDP <=> dTTP. ATP + dTDP <=> ADP + dTTP (R02093, EC 2.7.4.6). Catalysed by nucleoside-diphosphate kinase: ndk.

Reaction sequence 16:
1) D-Fructose 6-phosphate <=> D-Glucosamine 6-phosphate. L-Glutamine + D-Fructose 6-phosphate <=> L-Glutamate + D-Glucosamine 6-phosphate (R00768, EC 2.6.1.16). Catalysed by glutamine---fructose-6-phosphate transaminase (isomerizing): N8J89_02295, glmS (N8J89_13515), glmS (N8J89_38130).
2) D-Glucosamine 6-phosphate <=> alpha-D-Glucosamine 1-phosphate. alpha-D-Glucosamine 1-phosphate <=> D-Glucosamine 6-phosphate (R02060, EC 5.4.2.10). Catalysed by phosphoglucosamine mutase: glmM (N8J89_38185).
3) alpha-D-Glucosamine 1-phosphate <=> N-Acetyl-alpha-D-glucosamine 1-phosphate. Acetyl-CoA + alpha-D-Glucosamine 1-phosphate <=> CoA + N-Acetyl-alpha-D-glucosamine 1-phosphate (R05332, EC 2.3.1.157). Catalysed by bifunctional UDP-N-acetylglucosamine pyrophosphorylase / glucosamine-1-phosphate N-acetyltransferase: glmU (N8J89_37565).
4) N-Acetyl-alpha-D-glucosamine 1-phosphate <=> UDP-N-acetyl-alpha-D-glucosamine. UTP + N-Acetyl-alpha-D-glucosamine 1-phosphate <=> Diphosphate + UDP-N-acetyl-alpha-D-glucosamine (R00416, EC 2.7.7.23). Catalysed by bifunctional UDP-N-acetylglucosamine pyrophosphorylase / glucosamine-1-phosphate N-acetyltransferase: glmU.
5) UDP-N-acetyl-alpha-D-glucosamine <=> UDP-N-acetyl-3-(1-carboxyvinyl)-D-glucosamine. Phosphoenolpyruvate + UDP-N-acetyl-alpha-D-glucosamine <=> UDP-N-acetyl-3-(1-carboxyvinyl)-D-glucosamine + Orthophosphate (R00660, EC 2.5.1.7). Catalysed by UDP-N-acetylglucosamine 1-carboxyvinyltransferase: murA (N8J89_35155).
6) UDP-N-acetyl-3-(1-carboxyvinyl)-D-glucosamine <=> UDP-N-acetylmuramate. UDP-N-acetylmuramate + NAD+ <=> UDP-N-acetyl-3-(1-carboxyvinyl)-D-glucosamine + NADH + H+ (R03191, EC 1.3.1.98). Catalysed by UDP-N-acetylmuramate dehydrogenase: N8J89_39380. Alternatively: UDP-N-acetylmuramate + NADP+ <=> UDP-N-acetyl-3-(1-carboxyvinyl)-D-glucosamine + NADPH + H+ (R03192, EC 1.3.1.98). Catalysed by UDP-N-acetylmuramate dehydrogenase: N8J89_39380.

Reaction sequence 17:
1) L-Aspartate <=> 4-Phospho-L-aspartate. Reaction R00480 (N8J89_01235), as in step 1 of reaction sequence 9.
2) 4-Phospho-L-aspartate <=> L-Aspartate 4-semialdehyde. Reaction R02291 (N8J89_01240), as in step 2 of reaction sequence 9.
3) L-Aspartate 4-semialdehyde <=> L-Homoserine. L-Homoserine + NAD+ <=> L-Aspartate 4-semialdehyde + NADH + H+ (R01773, EC 1.1.1.3). Catalysed by homoserine dehydrogenase: N8J89_35370. Alternatively: L-Homoserine + NADP+ <=> L-Aspartate 4-semialdehyde + NADPH + H+ (R01775, EC 1.1.1.3). Catalysed by homoserine dehydrogenase: N8J89_35370.
4) L-Homoserine <=> O-Phospho-L-homoserine. ATP + L-Homoserine <=> ADP + O-Phospho-L-homoserine (R01771, EC 2.7.1.39). Catalysed by homoserine kinase: thrB (N8J89_35310).
5) O-Phospho-L-homoserine <=> L-Threonine. O-Phospho-L-homoserine + H2O <=> L-Threonine + Orthophosphate (R01466, EC 4.2.3.1). Catalysed by threonine synthase: thrC (N8J89_07250), N8J89_15025, thrC (N8J89_35365).

Reaction sequence 18 (genes listed for only part of it):
1) Geranylgeranyl diphosphate <=> Prephytoene diphosphate. 2 Geranylgeranyl diphosphate <=> Diphosphate + Prephytoene diphosphate (R02065, EC 2.5.1.32). Catalysed by 15-cis-phytoene synthase: N8J89_26175, N8J89_28185.
2) Prephytoene diphosphate <=> 15-cis-Phytoene. Prephytoene diphosphate <=> Diphosphate + 15-cis-Phytoene (R04218, EC 2.5.1.32). Catalysed by 15-cis-phytoene synthase: N8J89_26175, N8J89_28185.
3) 15-cis-Phytoene <=> 15,9'-dicis-Phytofluene. Reaction R09653. No gene is listed for this step.
4) 15,9'-dicis-Phytofluene <=> 9,15,9'-tricis-zeta-Carotene. Reaction R09654. No gene is listed for this step.
5) 9,15,9'-tricis-zeta-Carotene <=> 9,9'-dicis-zeta-Carotene. Reaction R09655. No gene is listed for this step.
6) 9,9'-dicis-zeta-Carotene <=> 7,9,9'-tricis-Neurosporene. Reaction R09656. No gene is listed for this step.
7) 7,9,9'-tricis-Neurosporene <=> 7,9,7',9'-tetracis-Lycopene. Reaction R09658. No gene is listed for this step.
8) 7,9,7',9'-tetracis-Lycopene <=> Lycopene. Reaction R07512. No gene is listed for this step.
9) From the product of step 2: 15-cis-Phytoene <=> all-trans-Phytofluene. 15-cis-Phytoene + Acceptor <=> all-trans-Phytofluene + Reduced acceptor (R09692, EC 1.3.99.28, 1.3.99.29, 1.3.99.31). Catalysed by phytoene desaturase: crtI (N8J89_22550), crtI (N8J89_24365).
10) all-trans-Phytofluene <=> all-trans-zeta-Carotene. all-trans-Phytofluene + Acceptor <=> all-trans-zeta-Carotene + Reduced acceptor (R04787, EC 1.3.99.28, 1.3.99.29, 1.3.99.31). Catalysed by phytoene desaturase: crtI.
11) all-trans-zeta-Carotene <=> all-trans-Neurosporene. all-trans-zeta-Carotene + Reduced acceptor + Oxygen <=> all-trans-Neurosporene + 2 H2O + Acceptor (R04798, EC 1.3.99.26, 1.3.99.28, 1.3.99.31). Catalysed by phytoene desaturase: crtI.
12) all-trans-Neurosporene <=> Lycopene. all-trans-Neurosporene + Reduced acceptor + Oxygen <=> Lycopene + Acceptor + 2 H2O (R04800, EC 1.3.99.26, 1.3.99.31). Catalysed by phytoene desaturase: crtI.

Reaction sequence 19:
1) Xanthine <=> Urate. Xanthine + NAD+ + H2O <=> Urate + NADH + H+ (R02103, EC 1.17.1.4). Catalysed by xanthine dehydrogenase YagR molybdenum-binding subunit: N8J89_29935; xanthine dehydrogenase YagS FAD-binding subunit: N8J89_29930; xanthine dehydrogenase YagT iron-sulfur-binding subunit: N8J89_29925.
2) Urate <=> 5-Hydroxyisourate. Urate + Oxygen + H2O <=> 5-Hydroxyisourate + Hydrogen peroxide (R02106, EC 1.7.3.3). Catalysed by urate oxidase: pucL (N8J89_32090).
3) 5-Hydroxyisourate <=> 5-Hydroxy-2-oxo-4-ureido-2,5-dihydro-1H-imidazole-5-carboxylate. 5-Hydroxyisourate + H2O <=> 5-Hydroxy-2-oxo-4-ureido-2,5-dihydro-1H-imidazole-5-carboxylate (R06601, EC 3.5.2.17). Catalysed by 5-hydroxyisourate hydrolase: uraH (N8J89_32085).
4) 5-Hydroxy-2-oxo-4-ureido-2,5-dihydro-1H-imidazole-5-carboxylate <=> (S)-Allantoin. 5-Hydroxy-2-oxo-4-ureido-2,5-dihydro-1H-imidazole-5-carboxylate <=> (S)-Allantoin + CO2 (R06604, EC 4.1.1.97). Catalysed by 2-oxo-4-hydroxy-4-carboxy-5-ureidoimidazoline decarboxylase: uraD (N8J89_32080).
5) (S)-Allantoin <=> Allantoate. (S)-Allantoin + H2O <=> Allantoate (R02425, EC 3.5.2.5). Catalysed by allantoinase: allB (N8J89_32120).
6) Allantoate <=> Urea. Allantoate + H2O <=> (S)-Ureidoglycolate + Urea (R02422, EC 3.5.3.4). Catalysed by allantoicase: alc (N8J89_32125).

Reaction sequence 20 (genes listed for only part of it):
1) AMP <=> IMP. Reaction R00181. No gene is listed for this step.
2) IMP <=> Inosine. IMP + H2O <=> Inosine + Orthophosphate (R01126, EC 3.1.3.5). Catalysed by 5'-nucleotidase: N8J89_00950; 5'-nucleotidase: N8J89_02630; 5'/3'-nucleotidase: N8J89_22905.
3) From the substrate of step 1: AMP <=> Adenosine. AMP + H2O <=> Adenosine + Orthophosphate (R00183, EC 3.1.3.5). Catalysed by 5'-nucleotidase: N8J89_00950; 5'-nucleotidase: N8J89_02630; 5'/3'-nucleotidase: N8J89_22905.
4) Adenosine <=> Inosine. Adenosine + H2O <=> Inosine + Ammonia (R01560, EC 3.5.4.4). Catalysed by adenosine deaminase: N8J89_04175, add (N8J89_21560); purine-nucleoside/S-methyl-5'-thioadenosine phosphorylase / adenosine deaminase: pgeF (N8J89_09985).
5) Inosine <=> Hypoxanthine. Inosine + Orthophosphate <=> Hypoxanthine + alpha-D-Ribose 1-phosphate (R01863, EC 2.4.2.1). Catalysed by purine-nucleoside phosphorylase: N8J89_04275; purine-nucleoside/S-methyl-5'-thioadenosine phosphorylase / adenosine deaminase: pgeF.
6) Hypoxanthine <=> Xanthine. Hypoxanthine + NAD+ + H2O <=> Xanthine + NADH + H+ (R01768, EC 1.17.1.4). Catalysed by xanthine dehydrogenase YagR molybdenum-binding subunit: N8J89_29935; xanthine dehydrogenase YagS FAD-binding subunit: N8J89_29930; xanthine dehydrogenase YagT iron-sulfur-binding subunit: N8J89_29925.
7) Xanthine <=> Urate. Reaction R02103 (N8J89_29935, N8J89_29930, N8J89_29925), as in step 1 of reaction sequence 19.

Reaction sequence 21:
1) Ammonia <=> L-Glutamine. ATP + L-Glutamate + Ammonia <=> ADP + Orthophosphate + L-Glutamine (R00253, EC 6.3.1.2). Catalysed by glutamine synthetase: glnA (N8J89_08915), glnA (N8J89_09080), N8J89_10340, N8J89_21615, N8J89_30795, N8J89_33250.
2) L-Glutamine <=> Carbamoyl phosphate. 2 ATP + L-Glutamine + HCO3- + H2O <=> 2 ADP + Orthophosphate + L-Glutamate + Carbamoyl phosphate (R00575, EC 6.3.5.5). Catalysed by carbamoyl-phosphate synthase large subunit: carB (N8J89_28555); carbamoyl-phosphate synthase small subunit: carA (N8J89_28560).
3) Carbamoyl phosphate <=> L-Citrulline. Carbamoyl phosphate + L-Ornithine <=> Orthophosphate + L-Citrulline (R01398, EC 2.1.3.3). Catalysed by ornithine carbamoyltransferase: argF (N8J89_11950), N8J89_15315.
4) L-Citrulline <=> N-(L-Arginino)succinate. ATP + L-Citrulline + L-Aspartate <=> AMP + Diphosphate + N-(L-Arginino)succinate (R01954, EC 6.3.4.5). Catalysed by argininosuccinate synthase: N8J89_11960, argG (N8J89_25000).
5) N-(L-Arginino)succinate <=> L-Arginine. N-(L-Arginino)succinate <=> Fumarate + L-Arginine (R01086, EC 4.3.2.1). Catalysed by argininosuccinate lyase: argH (N8J89_11965).
6) L-Arginine <=> CO2 + Ammonia. L-Arginine + 2 H2O <=> L-Ornithine + CO2 + 2 Ammonia (R13308, EC 3.5.3.27). Catalysed by arginine dihydrolase: N8J89_38765.

Reaction sequence 22:
1) L-Glutamate <=> N-Acetyl-L-glutamate. Acetyl-CoA + L-Glutamate <=> CoA + N-Acetyl-L-glutamate (R00259, EC 2.3.1.1). Catalysed by amino-acid N-acetyltransferase: N8J89_32995; glutamate N-acetyltransferase / amino-acid N-acetyltransferase: argJ (N8J89_11935).
2) N-Acetyl-L-glutamate <=> N-Acetyl-L-glutamate 5-phosphate. ATP + N-Acetyl-L-glutamate <=> ADP + N-Acetyl-L-glutamate 5-phosphate (R02649, EC 2.7.2.8). Catalysed by acetylglutamate kinase: argB (N8J89_11940).
3) N-Acetyl-L-glutamate 5-phosphate <=> N-Acetyl-L-glutamate 5-semialdehyde. N-Acetyl-L-glutamate 5-semialdehyde + Orthophosphate + NADP+ <=> N-Acetyl-L-glutamate 5-phosphate + NADPH + H+ (R03443, EC 1.2.1.38). Catalysed by N-acetyl-gamma-glutamyl-phosphate reductase: argC (N8J89_11930).
4) N-Acetyl-L-glutamate 5-semialdehyde <=> N-Acetylornithine. N-Acetylornithine + 2-Oxoglutarate <=> N-Acetyl-L-glutamate 5-semialdehyde + L-Glutamate (R02283, EC 2.6.1.11). Catalysed by acetylornithine/N-succinyldiaminopimelate aminotransferase: N8J89_11945.
5) N-Acetylornithine <=> L-Ornithine. N-Acetylornithine + L-Glutamate <=> L-Ornithine + N-Acetyl-L-glutamate (R02282, EC 2.3.1.35). Catalysed by glutamate N-acetyltransferase / amino-acid N-acetyltransferase: argJ.

Reaction sequence 23:
1) IMP <=> Xanthosine 5'-phosphate. IMP + NAD+ + H2O <=> Xanthosine 5'-phosphate + NADH + H+ (R01130, EC 1.1.1.205). Catalysed by IMP dehydrogenase: N8J89_37975, guaB (N8J89_37980).
2) Xanthosine 5'-phosphate <=> GMP. ATP + Xanthosine 5'-phosphate + Ammonia <=> AMP + Diphosphate + GMP (R01230, EC 6.3.5.2). Catalysed by GMP synthase (glutamine-hydrolysing): guaA (N8J89_37935). Alternatively: ATP + Xanthosine 5'-phosphate + L-Glutamine + H2O <=> AMP + Diphosphate + GMP + L-Glutamate (R01231, EC 6.3.5.2). Catalysed by GMP synthase (glutamine-hydrolysing): guaA.
3) GMP <=> GDP. ATP + GMP <=> ADP + GDP (R00332, EC 2.7.4.8). Catalysed by guanylate kinase: gmk (N8J89_28540).
4) GDP <=> GTP. ATP + GDP <=> ADP + GTP (R00330, EC 2.7.4.6). Catalysed by nucleoside-diphosphate kinase: ndk.

Reaction sequence 24:
1) UMP <=> UDP. ATP + UMP <=> ADP + UDP (R00158, EC 2.7.4.22). Catalysed by uridylate kinase: pyrH (N8J89_33760).
2) UDP <=> UTP. ATP + UDP <=> ADP + UTP (R00156, EC 2.7.4.6). Catalysed by nucleoside-diphosphate kinase: ndk.
3) UTP <=> CTP. ATP + UTP + Ammonia <=> ADP + Orthophosphate + CTP (R00571, EC 6.3.4.2). Catalysed by CTP synthase: N8J89_31765. Alternatively: ATP + UTP + L-Glutamine + H2O <=> ADP + Orthophosphate + CTP + L-Glutamate (R00573, EC 6.3.4.2). Catalysed by CTP synthase: N8J89_31765.
4) CTP <=> CDP. ATP + CDP <=> ADP + CTP (R00570, EC 2.7.4.6). Catalysed by nucleoside-diphosphate kinase: ndk.

Reaction sequence 25:
1) L-Aspartate <=> Iminoaspartate. L-Aspartate + Oxygen <=> Iminoaspartate + Hydrogen peroxide (R00481, EC 1.4.3.16). Catalysed by L-aspartate oxidase: N8J89_32650.
2) Iminoaspartate <=> Quinolinate. Quinolinate + 2 H2O + Orthophosphate <=> Iminoaspartate + Glycerone phosphate (R04292, EC 2.5.1.72). Catalysed by quinolinate synthase: nadA (N8J89_32655).
3) Quinolinate <=> Nicotinate D-ribonucleotide. Nicotinate D-ribonucleotide + Diphosphate + CO2 <=> Quinolinate + 5-Phospho-alpha-D-ribose 1-diphosphate (R03348, EC 2.4.2.19). Catalysed by nicotinate-nucleotide pyrophosphorylase (carboxylating): nadC (N8J89_32645).
4) Nicotinate D-ribonucleotide <=> Deamino-NAD+. ATP + Nicotinate D-ribonucleotide <=> Diphosphate + Deamino-NAD+ (R03005, EC 2.7.7.18). Catalysed by nicotinate-nucleotide adenylyltransferase: nadD (N8J89_07215).
5) Deamino-NAD+ <=> NAD+. ATP + Deamino-NAD+ + L-Glutamine + H2O <=> AMP + Diphosphate + NAD+ + L-Glutamate (R00257, EC 6.3.5.1). Catalysed by NAD+ synthase (glutamine-hydrolysing): N8J89_08900.

Reaction sequence 26:
1) L-Valine <=> 3-Methyl-2-oxobutanoic acid. Reaction R01214 (N8J89_09185), as in step 5 of reaction sequence 5.
2) 3-Methyl-2-oxobutanoic acid <=> 2-Dehydropantoate. 5,10-Methylenetetrahydrofolate + 3-Methyl-2-oxobutanoic acid + H2O <=> Tetrahydrofolate + 2-Dehydropantoate (R01226, EC 2.1.2.11). Catalysed by 3-methyl-2-oxobutanoate hydroxymethyltransferase: panB (N8J89_08870).
3) 2-Dehydropantoate <=> (R)-Pantoate. (R)-Pantoate + NADP+ <=> 2-Dehydropantoate + NADPH + H+ (R02472, EC 1.1.1.169). Catalysed by 2-dehydropantoate 2-reductase: N8J89_14700.
4) New starting compound: L-Aspartate <=> beta-Alanine. L-Aspartate <=> beta-Alanine + CO2 (R00489, EC 4.1.1.11). Catalysed by aspartate 1-decarboxylase: N8J89_01820, N8J89_12130.
5) (R)-Pantoate + beta-Alanine <=> Pantothenate. ATP + (R)-Pantoate + beta-Alanine <=> AMP + Diphosphate + Pantothenate (R02473, EC 6.3.2.1). Catalysed by pantoate--beta-alanine ligase: panC (N8J89_01815).

Reaction sequence 27:
1) Pantothenate <=> D-4'-Phosphopantothenate. ATP + Pantothenate <=> ADP + D-4'-Phosphopantothenate (R03018, EC 2.7.1.33). Catalysed by type III pantothenate kinase: N8J89_01825.
2) D-4'-Phosphopantothenate <=> (R)-4'-Phosphopantothenoyl-L-cysteine. CTP + D-4'-Phosphopantothenate + L-Cysteine <=> CMP + Diphosphate + (R)-4'-Phosphopantothenoyl-L-cysteine (R04231, EC 6.3.2.5). Catalysed by phosphopantothenoylcysteine decarboxylase / phosphopantothenate---cysteine ligase: coaBC (N8J89_28530).
3) (R)-4'-Phosphopantothenoyl-L-cysteine <=> Pantetheine 4'-phosphate. (R)-4'-Phosphopantothenoyl-L-cysteine <=> Pantetheine 4'-phosphate + CO2 (R03269, EC 4.1.1.36). Catalysed by phosphopantothenoylcysteine decarboxylase / phosphopantothenate---cysteine ligase: coaBC.

Name of this pathway: Metabolic pathways - Crossiella sp. CA-258035
KEGG pathway cros01100
